One subsystem of SRR9275399.asm1 (Gibbons-Lab/2021_microbiome_course_data), a genome-scale metabolic model of an organism or community that the file does not name: 103 reactions and 15 genes.
The model file names no subsystems; reactions are grouped by the subsystem or pathway that their identifiers have in BiGG, VMH, KEGG or MetaCyc, so a group may be only a fragment of its pathway.

- 2-Acyl-sn-glycero-3-phosphoethanolamine (n-C14:0) + ATP + Tetradecanoate (n-C14:0) -> AMP + Phosphatidylethanolamine (ditetradecanoyl, n-C14:0) + Diphosphate in the cytosol. 2-acyl-glycerophospho-ethanolamine acyltransferase (n-C14:0), encoded by k79_46_43 or k79_63_55.
- 2-Acyl-sn-glycero-3-phosphoethanolamine (n-C16:0) + ATP + Hexadecanoate (n-C16:0) -> AMP + Phosphatidylethanolamine (dihexadecanoyl, n-C16:0) + Diphosphate in the cytosol. 2-acyl-glycerophospho-ethanolamine acyltransferase (n-C16:0) (EC 2.3.1.40), encoded by k79_46_43 or k79_63_55.
- 2-Acyl-sn-glycero-3-phosphoethanolamine (n-C18:0) + ATP + Octadecanoate (n-C18:0) -> AMP + Phosphatidylethanolamine (dioctadecanoyl, n-C18:0) + Diphosphate in the cytosol. 2-acyl-glycerophospho-ethanolamine acyltransferase (n-C18:0) (EC 2.3.1.40), encoded by k79_46_43 or k79_63_55.
- 2-Acyl-sn-glycero-3-phosphoethanolamine (n-C18:1) + ATP + Octadecenoate (n-C18:1) -> AMP + Phosphatidylethanolamine (dioctadec-11-enoyl, n-C18:1) + Diphosphate in the cytosol. 2-acyl-glycerophospho-ethanolamine acyltransferase (n-C18:1), encoded by k79_46_43 or k79_63_55.
- 2-Acyl-sn-glycero-3-phosphoglycerol (n-C18:1) + ATP + Octadecenoate (n-C18:1) -> AMP + Phosphatidylglycerol (dioctadec-11-enoyl, n-C18:1) + Diphosphate in the cytosol. 2-acyl-glycerophospho-glycerol acyltransferase (n-C18:1), encoded by k79_46_43 or k79_63_55.
- Dodecanoyl-ACP (n-C12:0ACP) + H+ + Phosphate -> Acyl carrier protein + Dodecanoly-phosphate (n-C12:0) in the cytosol. Acyl-(acyl carrier protein):phosphate acyltransferase (C12:0), encoded by k79_255_23.
- Dodecanoly-phosphate (n-C12:0) + H2O -> Dodecanoate (n-C12:0) + 2 H+ + Phosphate in the cytosol. Acylphosphatase (C12:0), no gene assigned.
- 2-Acyl-sn-glycero-3-phosphoethanolamine (n-C12:0) + ATP + Dodecanoate (n-C12:0) -> AMP + Phosphatidylethanolamine (didodecanoyl, n-C12:0) + Diphosphate in the cytosol. 2-acyl-glycerophospho-ethanolamine acyltransferase (n-C12:0), encoded by k79_46_43 or k79_63_55.
- 2-Acyl-sn-glycero-3-phosphoglycerol (n-C12:0) + ATP + Dodecanoate (n-C12:0) -> AMP + Phosphatidylglycerol (didodecanoyl, n-C12:0) + Diphosphate in the cytosol. 2-acyl-glycerophospho-glycerol acyltransferase (n-C12:0), encoded by k79_46_43 or k79_63_55.
- H+ + Phosphate + Cis-tetradec-7-enoyl-[acyl-carrier protein] (n-C14:1) -> Acyl carrier protein + Tetradecanoyl-phosphate (n-C14:1) in the cytosol. Acyl-(acyl carrier protein):phosphate acyltransferase (C14:1), encoded by k79_255_23.
- H2O + Tetradecanoyl-phosphate (n-C14:1) -> 2 H+ + Phosphate + Tetradecenoate (n-C14:1) in the cytosol. Acylphosphatase (C14:1), no gene assigned.
- 2-Acyl-sn-glycero-3-phosphoethanolamine (n-C14:1) + ATP + Tetradecenoate (n-C14:1) -> AMP + Phosphatidylethanolamine (ditetradec-7-enoyl, n-C14:1) + Diphosphate in the cytosol. 2-acyl-glycerophospho-ethanolamine acyltransferase (n-C14:1), encoded by k79_46_43 or k79_63_55.
- 2-Acyl-sn-glycero-3-phosphoglycerol (n-C14:1) + ATP + Tetradecenoate (n-C14:1) -> AMP + Phosphatidylglycerol (ditetradec-7-enoyl, n-C14:1) + Diphosphate in the cytosol. 2-acyl-glycerophospho-glycerol acyltransferase (n-C14:1), encoded by k79_46_43 or k79_63_55.
- H+ + Cis-hexadec-9-enoyl-[acyl-carrier protein] (n-C16:1) + Phosphate -> Acyl carrier protein + Hexadecanoyl-phosphate (n-C16:1) in the cytosol. Acyl-(acyl carrier protein):phosphate acyltransferase (C16:1), encoded by k79_255_23.
- H2O + Hexadecanoyl-phosphate (n-C16:1) -> 2 H+ + Hexadecenoate (n-C16:1) + Phosphate in the cytosol. Acylphosphatase (C16:1), no gene assigned.
- 2-Acyl-sn-glycero-3-phosphoethanolamine (n-C16:1) + ATP + Hexadecenoate (n-C16:1) -> AMP + Phosphatidylethanolamine (dihexadec-9enoyl, n-C16:1) + Diphosphate in the cytosol. 2-acyl-glycerophospho-ethanolamine acyltransferase (n-C16:1), encoded by k79_46_43 or k79_63_55.
- 2-Acyl-sn-glycero-3-phosphoglycerol (n-C16:1) + ATP + Hexadecenoate (n-C16:1) -> AMP + Phosphatidylglycerol (dihexadec-9-enoyl, n-C16:1) + Diphosphate in the cytosol. 2-acyl-glycerophospho-glycerol acyltransferase (n-C16:1), encoded by k79_46_43 or k79_63_55.
- 1,2-Diacyl-sn-glycerol (didodecanoyl, n-C12:0) + ATP -> ADP + H+ + 1,2-didodecanoyl-sn-glycerol 3-phosphate in the cytosol. Diacylglycerol kinase (n-C12:0), encoded by k79_63_39 or k79_95_9.
- CTP + H+ + 1,2-didodecanoyl-sn-glycerol 3-phosphate -> CDP-1,2-didodecanoylglycerol + Diphosphate in the cytosol. CDP-diacylglycerol synthetase (n-C12:0) (EC 2.7.7.41), encoded by k79_317_109.
- CDP-1,2-didodecanoylglycerol + Glycerol 3-phosphate -> CMP + H+ + Phosphatidylglycerophosphate (didodecanoyl, n-C12:0) in the cytosol. Phosphatidylglycerol synthase (n-C12:0) (EC 2.7.8.5), no gene assigned.
- H2O + Phosphatidylglycerophosphate (didodecanoyl, n-C12:0) -> Phosphatidylglycerol (didodecanoyl, n-C12:0) + Phosphate in the cytosol. Phosphatidylglycerol phosphate phosphatase (n-C14:0) (EC 3.1.3.27), encoded by k79_210_98.
- CDP-1,2-didodecanoylglycerol + L-Serine -> CMP + H+ + Phosphatidylserine (didodecanoyl, n-C12:0) in the cytosol. Phosphatidylserine syntase (n-C12:0) (EC 2.7.8.8), encoded by k79_317_46.
- H+ + Phosphatidylserine (didodecanoyl, n-C12:0) -> CO2 + Phosphatidylethanolamine (didodecanoyl, n-C12:0) in the cytosol. Phosphatidylserine decarboxylase (n-C12:0) (EC 4.1.1.65), encoded by k79_317_47.
- 1,2-Diacyl-sn-glycerol (ditetradecanoyl, n-C14:0) + ATP -> ADP + H+ + 1,2-ditetradecanoyl-sn-glycerol 3-phosphate in the cytosol. Diacylglycerol kinase (n-C14:0), encoded by k79_63_39 or k79_95_9.
- CTP + H+ + 1,2-ditetradecanoyl-sn-glycerol 3-phosphate -> CDP-1,2-ditetradecanoylglycerol + Diphosphate in the cytosol. CDP-diacylglycerol synthetase (n-C14:0) (EC 2.7.7.41), encoded by k79_317_109.
- CDP-1,2-ditetradecanoylglycerol + Glycerol 3-phosphate -> CMP + H+ + Phosphatidylglycerophosphate (ditetradecanoyl, n-C14:0) in the cytosol. Phosphatidylglycerol synthase (n-C14:0), no gene assigned.
- H2O + Phosphatidylglycerophosphate (ditetradecanoyl, n-C14:0) -> Phosphatidylglycerol (ditetradecanoyl, n-C14:0) + Phosphate in the cytosol. Phosphatidylglycerol phosphate phosphatase (n-C14:0), encoded by k79_210_98.
- 1,2-Diacyl-sn-glycerol (ditetradec-7-enoyl, n-C14:1) + ATP -> ADP + H+ + 1,2-ditetradec-7-enoyl-sn-glycerol 3-phosphate in the cytosol. Diacylglycerol kinase (n-C14:1), encoded by k79_63_39.
- CTP + H+ + 1,2-ditetradec-7-enoyl-sn-glycerol 3-phosphate -> CDP-1,2-ditetradec-7-enoylglycerol + Diphosphate in the cytosol. CDP-diacylglycerol synthetase (n-C14:1) (EC 2.7.7.41), encoded by k79_317_109.
- CDP-1,2-ditetradec-7-enoylglycerol + Glycerol 3-phosphate -> CMP + H+ + Phosphatidylglycerophosphate (ditetradec-7-enoyl, n-C14:1) in the cytosol. Phosphatidylglycerol synthase (n-C14:1), no gene assigned.
- H2O + Phosphatidylglycerophosphate (ditetradec-7-enoyl, n-C14:1) -> Phosphatidylglycerol (ditetradec-7-enoyl, n-C14:1) + Phosphate in the cytosol. Phosphatidylglycerol phosphate phosphatase (n-C14:1), encoded by k79_210_98.
- CDP-1,2-ditetradec-7-enoylglycerol + L-Serine -> CMP + H+ + Phosphatidylserine (ditetradec-7-enoyl, n-C14:1) in the cytosol. Phosphatidylserine syntase (n-C14:1), encoded by k79_317_46.
- H+ + Phosphatidylserine (ditetradec-7-enoyl, n-C14:1) -> CO2 + Phosphatidylethanolamine (ditetradec-7-enoyl, n-C14:1) in the cytosol. Phosphatidylserine decarboxylase (n-C14:1), encoded by k79_317_47.
- 1,2-Diacyl-sn-glycerol (dihexadecanoyl, n-C16:0) + ATP -> ADP + H+ + 1,2-dihexadecanoyl-sn-glycerol 3-phosphate in the cytosol. Diacylglycerol kinase (n-C16:0) (EC 2.7.1.107), encoded by k79_63_39 or k79_95_9.
- CTP + H+ + 1,2-dihexadecanoyl-sn-glycerol 3-phosphate -> CDP-1,2-dihexadecanoylglycerol + Diphosphate in the cytosol. CDP-diacylglycerol synthetase (n-C16:0) (EC 2.7.7.41), encoded by k79_317_109.
- CDP-1,2-dihexadecanoylglycerol + Glycerol 3-phosphate -> CMP + H+ + Phosphatidylglycerophosphate (dihexadecanoyl, n-C16:0) in the cytosol. Phosphatidylglycerol synthase (n-C16:0) (EC 2.7.8.5), encoded by k79_210_96.
- H2O + Phosphatidylglycerophosphate (dihexadecanoyl, n-C16:0) -> Phosphatidylglycerol (dihexadecanoyl, n-C16:0) + Phosphate in the cytosol. Phosphatidylglycerol phosphate phosphatase (n-C16:0) (EC 3.1.3.27), encoded by k79_210_98 or k79_95_9.
- 2 Phosphatidylglycerol (dihexadecanoyl, n-C16:0) <-> Cardiolipin (tetrahexadecanoyl, n-C16:0) + Glycerol in the cytosol. Cardiolipin synthase (n-C16:0), encoded by k79_317_90.
- 1,2-Diacyl-sn-glycerol (dihexadec-9-enoyl, n-C16:1) + ATP -> ADP + H+ + 1,2-dihexadec-9-enoyl-sn-glycerol 3-phosphate in the cytosol. Diacylglycerol kinase (n-C16:1), encoded by k79_63_39 or k79_95_9.
- CTP + H+ + 1,2-dihexadec-9-enoyl-sn-glycerol 3-phosphate -> CDP-1,2-dihexadec-9-enoylglycerol + Diphosphate in the cytosol. CDP-diacylglycerol synthetase (n-C16:1) (EC 2.7.7.41), encoded by k79_317_109.
- CDP-1,2-dihexadec-9-enoylglycerol + Glycerol 3-phosphate -> CMP + H+ + Phosphatidylglycerophosphate (dihexadec-9-enoyl, n-C16:1) in the cytosol. Phosphatidylglycerol synthase (n-C16:1) (EC 2.7.8.5), no gene assigned.
- H2O + Phosphatidylglycerophosphate (dihexadec-9-enoyl, n-C16:1) -> Phosphatidylglycerol (dihexadec-9-enoyl, n-C16:1) + Phosphate in the cytosol. Phosphatidylglycerol phosphate phosphatase (n-C16:1) (EC 3.1.3.27), encoded by k79_210_98.
- CDP-1,2-dihexadec-9-enoylglycerol + L-Serine -> CMP + H+ + Phosphatidylserine (dihexadec-9-enoyl, n-C16:1) in the cytosol. Phosphatidylserine syntase (n-C16:1) (EC 2.7.8.8), encoded by k79_317_46.
- H+ + Phosphatidylserine (dihexadec-9-enoyl, n-C16:1) -> CO2 + Phosphatidylethanolamine (dihexadec-9enoyl, n-C16:1) in the cytosol. Phosphatidylserine decarboxylase (n-C16:1) (EC 4.1.1.65), encoded by k79_317_47.
- 1,2-Diacyl-sn-glycerol (dioctadecanoyl, n-C18:0) + ATP -> ADP + H+ + 1,2-dioctadecanoyl-sn-glycerol 3-phosphate in the cytosol. Diacylglycerol kinase (n-C18:0), encoded by k79_63_39 or k79_95_9.
- CTP + H+ + 1,2-dioctadecanoyl-sn-glycerol 3-phosphate -> CDP-1,2-dioctadecanoylglycerol + Diphosphate in the cytosol. CDP-diacylglycerol synthetase (n-C18:0) (EC 2.7.7.41), encoded by k79_317_109.
- CDP-1,2-dioctadecanoylglycerol + Glycerol 3-phosphate -> CMP + H+ + Phosphatidylglycerophosphate (dioctadecanoyl, n-C18:0) in the cytosol. Phosphatidylglycerol synthase (n-C18:0) (EC 2.7.8.5), no gene assigned.
- H2O + Phosphatidylglycerophosphate (dioctadecanoyl, n-C18:0) -> Phosphatidylglycerol (dioctadecanoyl, n-C18:0) + Phosphate in the cytosol. Phosphatidylglycerol phosphate phosphatase (n-C18:0) (EC 3.1.3.27), encoded by k79_210_98.
- 1,2-Diacyl-sn-glycerol (dioctadec-11-enoyl, n-C18:1) + ATP -> ADP + H+ + 1,2-dioctadec-11-enoyl-sn-glycerol 3-phosphate in the cytosol. Diacylglycerol kinase (n-C18:1), encoded by k79_63_39 or k79_95_9.
- CTP + H+ + 1,2-dioctadec-11-enoyl-sn-glycerol 3-phosphate -> CDP-1,2-dioctadec-11-enoylglycerol + Diphosphate in the cytosol. CDP-diacylglycerol synthetase (n-C18:1) (EC 2.7.7.41), encoded by k79_317_109.
- CDP-1,2-dioctadec-11-enoylglycerol + Glycerol 3-phosphate -> CMP + H+ + Phosphatidylglycerophosphate (dioctadec-11-enoyl, n-C18:1) in the cytosol. Phosphatidylglycerol synthase (n-C18:1) (EC 2.7.8.5), no gene assigned.
- H2O + Phosphatidylglycerophosphate (dioctadec-11-enoyl, n-C18:1) -> Phosphatidylglycerol (dioctadec-11-enoyl, n-C18:1) + Phosphate in the cytosol. Phosphatidylglycerol phosphate phosphatase (n-C18:1) (EC 3.1.3.27), encoded by k79_210_98.
- Dihydroxyacetone phosphate + H+ + NADH <-> Glycerol 3-phosphate + NAD+ in the cytosol. Glycerol 3 phosphate dehydrogenase  NAD (EC 1.1.1.8, 1.1.1.94), encoded by k79_46_9.
- Dodecanoyl-ACP (n-C12:0ACP) + Glycerol 3-phosphate -> 1-dodecanoyl-sn-glycerol 3-phosphate + Acyl carrier protein in the cytosol. Glycerol-3-phosphate acyltransferase (C12:0) (EC 2.3.1.15), encoded by k79_255_23.
- 1-dodecanoyl-sn-glycerol 3-phosphate + Dodecanoyl-ACP (n-C12:0ACP) -> Acyl carrier protein + 1,2-didodecanoyl-sn-glycerol 3-phosphate in the cytosol. 1-tetradecanoyl-sn-glycerol 3-phosphate O-acyltransferase (n-C12:0) (EC 2.3.1.51), encoded by k79_210_71.
- Glycerol 3-phosphate + Cis-tetradec-7-enoyl-[acyl-carrier protein] (n-C14:1) -> 1-tetradec-7-enoyl-sn-glycerol 3-phosphate + Acyl carrier protein in the cytosol. Glycerol-3-phosphate acyltransferase (C14:1) (EC 2.3.1.15), encoded by k79_255_23.
- 1-tetradec-7-enoyl-sn-glycerol 3-phosphate + Cis-tetradec-7-enoyl-[acyl-carrier protein] (n-C14:1) -> Acyl carrier protein + 1,2-ditetradec-7-enoyl-sn-glycerol 3-phosphate in the cytosol. 1-tetradec-7-enoyl-sn-glycerol 3-phosphate O-acyltransferase (n-C14:1) (EC 2.3.1.51), encoded by k79_210_71.
- Glycerol 3-phosphate + Cis-hexadec-9-enoyl-[acyl-carrier protein] (n-C16:1) -> 1-hexadec-9-enoyl-sn-glycerol 3-phosphate + Acyl carrier protein in the cytosol. Glycerol-3-phosphate acyltransferase (C16:1) (EC 2.3.1.15), encoded by k79_255_23.
- 1-hexadec-9-enoyl-sn-glycerol 3-phosphate + Cis-hexadec-9-enoyl-[acyl-carrier protein] (n-C16:1) -> Acyl carrier protein + 1,2-dihexadec-9-enoyl-sn-glycerol 3-phosphate in the cytosol. 1-hexadec-7-enoyl-sn-glycerol 3-phosphate O-acyltransferase (n-C16:1) (EC 2.3.1.51), encoded by k79_210_71.
- Glycerophosphoglycerol + H2O -> Glycerol 3-phosphate + Glycerol + H+ in the cytosol. Glycerophosphodiester phosphodiesterase (Glycerophosphoglycerol) (EC 3.1.4.46), encoded by k79_106_28.
- 2-Acyl-sn-glycero-3-phosphoethanolamine (n-C12:0) + H2O -> Dodecanoate (n-C12:0) + Sn-Glycero-3-phosphoethanolamine + H+ in the cytosol. Lysophospholipase L2 (2-acylglycerophosphoethanolamine, n-C12:0), no gene assigned.
- Sn-Glycero-3-phosphoethanolamine + H2O -> Ethanolamine + Glycerol 3-phosphate + H+ in the cytosol. Glycerophosphodiester phosphodiesterase (Glycerophosphoethanolamine) (EC 3.1.4.2, 3.1.4.46), encoded by k79_106_28.
- 2-Acyl-sn-glycero-3-phosphoethanolamine (n-C14:1) + H2O -> Sn-Glycero-3-phosphoethanolamine + H+ + Tetradecenoate (n-C14:1) in the cytosol. Lysophospholipase L2 (2-acylglycerophosphoethanolamine, n-C14:1), no gene assigned.
- 2-Acyl-sn-glycero-3-phosphoethanolamine (n-C16:1) + H2O -> Sn-Glycero-3-phosphoethanolamine + H+ + Hexadecenoate (n-C16:1) in the cytosol. Lysophospholipase L2 (2-acylglycerophosphoethanolamine, n-C16:1), no gene assigned.
- H2O + Phosphatidylglycerophosphate (didodecanoyl, n-C12:0) -> Phosphatidylglycerol (didodecanoyl, n-C12:0) + Phosphate in the periplasm. Phosphatidylglycerol phosphate phosphatase (periplasm, n-C14:0) (EC 3.1.3.27), encoded by k79_210_98.
- 2 Phosphatidylglycerol (didodecanoyl, n-C12:0) <-> Cardiolipin (tetradodecanoyl, n-C12:0) + Glycerol in the periplasm. Cardiolipin synthase (periplasmic, n-C12:0), encoded by k79_317_90 or k79_91_167.
- Cardiolipin (tetradodecanoyl, n-C12:0) + H2O -> H+ + 1,2-didodecanoyl-sn-glycerol 3-phosphate + Phosphatidylglycerol (didodecanoyl, n-C12:0) in the periplasm. Cardiolipin hydrolase (periplasm, n-C12:0), no gene assigned.
- H2O + 1,2-didodecanoyl-sn-glycerol 3-phosphate -> 1,2-Diacyl-sn-glycerol (didodecanoyl, n-C12:0) + Phosphate in the periplasm. Phosphatidate phosphatase (periplasmic, n-C12:0), no gene assigned.
- H2O + Phosphatidylglycerol (didodecanoyl, n-C12:0) -> 2-Acyl-sn-glycero-3-phosphoglycerol (n-C12:0) + Dodecanoate (n-C12:0) + H+ in the periplasm. Phospholipase A1 (phosphatidylglycerol, n-C12:0) (periplasm), no gene assigned.
- 2 Phosphatidylglycerol (ditetradecanoyl, n-C14:0) <-> Cardiolipin (tetratetradecanoyl, n-C14:0) + Glycerol in the periplasm. Cardiolipin synthase (periplasmic, n-C14:0), encoded by k79_317_90 or k79_91_167.
- Cardiolipin (tetratetradecanoyl, n-C14:0) + H2O -> H+ + 1,2-ditetradecanoyl-sn-glycerol 3-phosphate + Phosphatidylglycerol (ditetradecanoyl, n-C14:0) in the periplasm. Cardiolipin hydrolase (periplasm, n-C14:0), no gene assigned.
- H2O + 1,2-ditetradecanoyl-sn-glycerol 3-phosphate -> 1,2-Diacyl-sn-glycerol (ditetradecanoyl, n-C14:0) + Phosphate in the periplasm. Phosphatidate phosphatase (periplasmic, n-C14:0), no gene assigned.
- 2 Phosphatidylglycerol (ditetradec-7-enoyl, n-C14:1) <-> Cardiolipin (tetratetradec-7-enoyl, n-C14:1) + Glycerol in the periplasm. Cardiolipin synthase (periplasmic, n-C14:1), encoded by k79_317_90 or k79_91_167.
- Cardiolipin (tetratetradec-7-enoyl, n-C14:1) + H2O -> H+ + 1,2-ditetradec-7-enoyl-sn-glycerol 3-phosphate + Phosphatidylglycerol (ditetradec-7-enoyl, n-C14:1) in the periplasm. Cardiolipin hydrolase (periplasm, n-C14:1), no gene assigned.
- H2O + 1,2-ditetradec-7-enoyl-sn-glycerol 3-phosphate -> 1,2-Diacyl-sn-glycerol (ditetradec-7-enoyl, n-C14:1) + Phosphate in the periplasm. Phosphatidate phosphatase (periplasmic, n-C14:1), no gene assigned.
- H2O + Phosphatidylglycerol (ditetradec-7-enoyl, n-C14:1) -> 2-Acyl-sn-glycero-3-phosphoglycerol (n-C14:1) + H+ + Tetradecenoate (n-C14:1) in the periplasm. Phospholipase A1 (phosphatidylglycerol, n-C14:1) (periplasm), no gene assigned.
- 2 Phosphatidylglycerol (dihexadecanoyl, n-C16:0) <-> Cardiolipin (tetrahexadecanoyl, n-C16:0) + Glycerol in the periplasm. Cardiolipin synthase (periplasmic, n-C16:0), encoded by k79_317_90 or k79_91_167.
- Cardiolipin (tetrahexadecanoyl, n-C16:0) + H2O -> H+ + 1,2-dihexadecanoyl-sn-glycerol 3-phosphate + Phosphatidylglycerol (dihexadecanoyl, n-C16:0) in the periplasm. Cardiolipin hydrolase (periplasm, n-C16:0), no gene assigned.
- H2O + 1,2-dihexadecanoyl-sn-glycerol 3-phosphate -> 1,2-Diacyl-sn-glycerol (dihexadecanoyl, n-C16:0) + Phosphate in the periplasm. Phosphatidate phosphatase (periplasmic, n-C16:0) (EC 3.1.3.4), no gene assigned.
- 2 Phosphatidylglycerol (dihexadec-9-enoyl, n-C16:1) <-> Cardiolipin (tetrahexadec-9-enoyl, n-C16:1) + Glycerol in the periplasm. Cardiolipin synthase (periplasmic, n-C16:1), encoded by k79_317_90 or k79_91_167.
- Cardiolipin (tetrahexadec-9-enoyl, n-C16:1) + H2O -> H+ + 1,2-dihexadec-9-enoyl-sn-glycerol 3-phosphate + Phosphatidylglycerol (dihexadec-9-enoyl, n-C16:1) in the periplasm. Cardiolipin hydrolase (periplasm, n-C16:1), no gene assigned.
- H2O + 1,2-dihexadec-9-enoyl-sn-glycerol 3-phosphate -> 1,2-Diacyl-sn-glycerol (dihexadec-9-enoyl, n-C16:1) + Phosphate in the periplasm. Phosphatidate phosphatase (periplasmic, n-C16:1), no gene assigned.
- H2O + Phosphatidylglycerol (dihexadec-9-enoyl, n-C16:1) -> 2-Acyl-sn-glycero-3-phosphoglycerol (n-C16:1) + H+ + Hexadecenoate (n-C16:1) in the periplasm. Phospholipase A1 (phosphatidylglycerol, n-C16:1) (periplasm), no gene assigned.
- 2 Phosphatidylglycerol (dioctadecanoyl, n-C18:0) <-> Cardiolipin (tetraoctadecanoyl, n-C18:0) + Glycerol in the periplasm. Cardiolipin synthase (periplasmic, n-C18:0), encoded by k79_317_90 or k79_91_167.
- Cardiolipin (tetraoctadecanoyl, n-C18:0) + H2O -> H+ + 1,2-dioctadecanoyl-sn-glycerol 3-phosphate + Phosphatidylglycerol (dioctadecanoyl, n-C18:0) in the periplasm. Cardiolipin hydrolase (periplasm, n-C18:0), no gene assigned.
- H2O + 1,2-dioctadecanoyl-sn-glycerol 3-phosphate -> 1,2-Diacyl-sn-glycerol (dioctadecanoyl, n-C18:0) + Phosphate in the periplasm. Phosphatidate phosphatase (periplasmic, n-C18:0), no gene assigned.
- 2 Phosphatidylglycerol (dioctadec-11-enoyl, n-C18:1) <-> Cardiolipin (tetraoctadec-11-enoyl, n-C18:1) + Glycerol in the periplasm. Cardiolipin synthase (periplasmic, n-C18:1), encoded by k79_317_90 or k79_91_167.
- Cardiolipin (tetraoctadec-11-enoyl, n-C18:1) + H2O -> H+ + 1,2-dioctadec-11-enoyl-sn-glycerol 3-phosphate + Phosphatidylglycerol (dioctadec-11-enoyl, n-C18:1) in the periplasm. Cardiolipin hydrolase (periplasm, n-C18:1), no gene assigned.
- H2O + 1,2-dioctadec-11-enoyl-sn-glycerol 3-phosphate -> 1,2-Diacyl-sn-glycerol (dioctadec-11-enoyl, n-C18:1) + Phosphate in the periplasm. Phosphatidate phosphatase (periplasmic, n-C18:1), no gene assigned.
- H2O + Phosphatidylglycerol (dioctadec-11-enoyl, n-C18:1) -> 2-Acyl-sn-glycero-3-phosphoglycerol (n-C18:1) + H+ + Octadecenoate (n-C18:1) in the periplasm. Phospholipase A1 (phosphatidylglycerol, n-C18:1) (periplasm), no gene assigned.
- H2O + Phosphatidylglycerophosphate (ditetradecanoyl, n-C14:0) -> Phosphatidylglycerol (ditetradecanoyl, n-C14:0) + Phosphate in the periplasm. Phosphatidylglycerol phosphate phosphatase (periplasm, n-C14:0), encoded by k79_210_98.
- H2O + Phosphatidylglycerophosphate (ditetradec-7-enoyl, n-C14:1) -> Phosphatidylglycerol (ditetradec-7-enoyl, n-C14:1) + Phosphate in the periplasm. Phosphatidylglycerol phosphate phosphatase (periplasm, n-C14:1), encoded by k79_210_98.
- H2O + Phosphatidylglycerophosphate (dihexadecanoyl, n-C16:0) -> Phosphatidylglycerol (dihexadecanoyl, n-C16:0) + Phosphate in the periplasm. Phosphatidylglycerol phosphate phosphatase (periplasm, n-C16:0) (EC 3.1.3.27), encoded by k79_210_98.
- H2O + Phosphatidylglycerophosphate (dihexadec-9-enoyl, n-C16:1) -> Phosphatidylglycerol (dihexadec-9-enoyl, n-C16:1) + Phosphate in the periplasm. Phosphatidylglycerol phosphate phosphatase (periplasm, n-C16:1) (EC 3.1.3.27), encoded by k79_210_98.
- H2O + Phosphatidylglycerophosphate (dioctadecanoyl, n-C18:0) -> Phosphatidylglycerol (dioctadecanoyl, n-C18:0) + Phosphate in the periplasm. Phosphatidylglycerol phosphate phosphatase (periplasm, n-C18:0) (EC 3.1.3.27), encoded by k79_210_98.
- H2O + Phosphatidylglycerophosphate (dioctadec-11-enoyl, n-C18:1) -> Phosphatidylglycerol (dioctadec-11-enoyl, n-C18:1) + Phosphate in the periplasm. Phosphatidylglycerol phosphate phosphatase (periplasm, n-C18:1) (EC 3.1.3.27), encoded by k79_210_98.
- H2O + Phosphatidylethanolamine (didodecanoyl, n-C12:0) -> 2-Acyl-sn-glycero-3-phosphoethanolamine (n-C12:0) + Dodecanoate (n-C12:0) + H+ in the periplasm. Phospholipase A1 (phosphatidylethanolamine, n-C12:0) (periplasm), no gene assigned.
- H2O + Phosphatidylethanolamine (ditetradecanoyl, n-C14:0) -> 2-Acyl-sn-glycero-3-phosphoethanolamine (n-C14:0) + H+ + Tetradecanoate (n-C14:0) in the periplasm. Phospholipase A1 (phosphatidylethanolamine, n-C14:0) (periplasm), no gene assigned.
- H2O + Phosphatidylethanolamine (ditetradec-7-enoyl, n-C14:1) -> 2-Acyl-sn-glycero-3-phosphoethanolamine (n-C14:1) + H+ + Tetradecenoate (n-C14:1) in the periplasm. Phospholipase A1 (phosphatidylethanolamine, n-C14:1) (periplasm), no gene assigned.
- H2O + Phosphatidylethanolamine (dihexadecanoyl, n-C16:0) -> 2-Acyl-sn-glycero-3-phosphoethanolamine (n-C16:0) + H+ + Hexadecanoate (n-C16:0) in the periplasm. Phospholipase A1 (phosphatidylethanolamine, n-C16:0) (periplasm) (EC 3.1.1.32), no gene assigned.
- H2O + Phosphatidylethanolamine (dihexadec-9enoyl, n-C16:1) -> 2-Acyl-sn-glycero-3-phosphoethanolamine (n-C16:1) + H+ + Hexadecenoate (n-C16:1) in the periplasm. Phospholipase A1 (phosphatidylethanolamine, n-C16:1) (periplasm), no gene assigned.
- H2O + Phosphatidylethanolamine (dioctadecanoyl, n-C18:0) -> 2-Acyl-sn-glycero-3-phosphoethanolamine (n-C18:0) + H+ + Octadecanoate (n-C18:0) in the periplasm. Phospholipase A1 (phosphatidylethanolamine, n-C18:0) (periplasm) (EC 3.1.1.32), no gene assigned.
- H2O + Phosphatidylethanolamine (dioctadec-11-enoyl, n-C18:1) -> 2-Acyl-sn-glycero-3-phosphoethanolamine (n-C18:1) + H+ + Octadecenoate (n-C18:1) in the periplasm. Phospholipase A1 (phosphatidylethanolamine, n-C18:1) (periplasm), no gene assigned.

Genes: k79_46_43, k79_63_55, k79_255_23, k79_210_71, k79_317_90, k79_91_167, k79_63_39, k79_95_9, k79_317_109, k79_46_9, k79_106_28, k79_210_98, k79_210_96, k79_317_47, k79_317_46

Subsystem: Glycerophospholipid metabolism